Carbon fixation in photosynthetic organisms in Lactiplantibacillus plantarum
Subsystem of Lactobacillus plantarum strain P42 (Tjmoutinho/Lactobacillus), a genome-scale metabolic model of Lactiplantibacillus plantarum. It holds 4 reactions and 7 genes.
The model file names no subsystems; reactions are grouped by the subsystem or pathway that their identifiers have in BiGG, VMH, KEGG or MetaCyc, so a group may be only a fragment of its pathway.

1. Sedoheptulose 1,7-bisphosphate D-glyceraldehyde-3-phosphate-lyase, EC 4.1.2.-, 4.1.2.13
   Sedoheptulose 1,7-bisphosphate <-> Glycerone-phosphate + D-Erythrose4-phosphate  (cytosol)
   Genes: 1590_._329_._peg_._1670

2. D-Fructose 6-phosphate:D-glyceraldehyde-3-phosphate glycolaldehyde transferase, EC 2.2.1.1
   D-fructose-6-phosphate + Glyceraldehyde3-phosphate <-> D-Xylulose5-phosphate + D-Erythrose4-phosphate  (cytosol)
   Genes: 1590_._329_._peg_._1363 or 1590_._329_._peg_._1364 or 1590_._329_._peg_._163

3. Sedoheptulose 1,7-bisphosphate 1-phosphohydrolase, EC 3.1.3.11, 3.1.3.37
   H2O + Sedoheptulose 1,7-bisphosphate -> Phosphate + Sedoheptulose7-phosphate  (cytosol)
   Genes: 1590_._329_._peg_._2905

4. D-fructose-6-phosphate D-erythrose-4-phosphate-lyase (adding phosphate; acetyl-phosphate-forming), EC 4.1.2.22
   Phosphate + D-fructose-6-phosphate -> H2O + Acetylphosphate + D-Erythrose4-phosphate  (cytosol)
   Genes: 1590_._329_._peg_._176 or 1590_._329_._peg_._2044